# Valine, leucine and isoleucine degradation - Bradyrhizobium brasilense 5G1B
KEGG pathway baut00280
Organism: Bradyrhizobium brasilense 5G1B (Prokaryotes > Bacteria > Alphaproteobacteria > Bradyrhizobium)
Projected from a reference pathway through KEGG orthologs, so not all of it need apply to this organism.
Class: Metabolism > Amino acid metabolism

[Leucine degradation, leucine => acetoacetate + acetyl-CoA (module M00036, complete in this genome)]
Step 1: L-Leucine <=> 4-Methyl-2-oxopentanoate. L-Leucine + 2-Oxoglutarate <=> 4-Methyl-2-oxopentanoate + L-Glutamate (R01090, EC 2.6.1.42). Catalysed by branched-chain amino acid aminotransferase: QA635_35820.
Step 2: 4-Methyl-2-oxopentanoate + Enzyme N6-(lipoyl)lysine => [Dihydrolipoyllysine-residue (2-methylpropanoyl)transferase] S-(3-methylbutanoyl)dihydrolipoyllysine. 4-Methyl-2-oxopentanoate + Thiamin diphosphate <=> 3-Methyl-1-hydroxybutyl-ThPP + CO2 (R07601, EC 1.2.4.4). Catalysed by 2-oxoisovalerate dehydrogenase E1 component subunit alpha: pdhA (QA635_17360); 2-oxoisovalerate dehydrogenase E1 component subunit beta: QA635_17365. Then: 3-Methyl-1-hydroxybutyl-ThPP + Enzyme N6-(lipoyl)lysine <=> [Dihydrolipoyllysine-residue (2-methylpropanoyl)transferase] S-(3-methylbutanoyl)dihydrolipoyllysine + Thiamin diphosphate (R07602, EC 1.2.4.4). Catalysed by 2-oxoisovalerate dehydrogenase E1 component subunit alpha: pdhA; 2-oxoisovalerate dehydrogenase E1 component subunit beta: QA635_17365.
Step 3: [Dihydrolipoyllysine-residue (2-methylpropanoyl)transferase] S-(3-methylbutanoyl)dihydrolipoyllysine => 3-Methylbutanoyl-CoA + Enzyme N6-(dihydrolipoyl)lysine. 3-Methylbutanoyl-CoA + Enzyme N6-(dihydrolipoyl)lysine <=> CoA + [Dihydrolipoyllysine-residue (2-methylpropanoyl)transferase] S-(3-methylbutanoyl)dihydrolipoyllysine (R04097, EC 2.3.1.168). Catalysed by 2-oxoisovalerate dehydrogenase E2 component (dihydrolipoyl transacylase): QA635_17370.
Step 4: Enzyme N6-(dihydrolipoyl)lysine => Enzyme N6-(lipoyl)lysine. Enzyme N6-(dihydrolipoyl)lysine + NAD+ <=> Enzyme N6-(lipoyl)lysine + NADH + H+ (R07618, EC 1.8.1.4). Catalysed by dihydrolipoyl dehydrogenase: lpdA (QA635_02175), lpdA (QA635_21475).
Step 5: From the product of step 3: 3-Methylbutanoyl-CoA => 3-Methylcrotonyl-CoA. 3-Methylbutanoyl-CoA + FAD <=> 3-Methylcrotonyl-CoA + FADH2 (R04095, EC 1.3.8.4, 1.3.8.7). Catalysed by acyl-CoA dehydrogenase: QA635_01225, QA635_02890, QA635_03120, QA635_09275, QA635_11385, QA635_11585, QA635_18500, QA635_23950, QA635_25375, QA635_25715, QA635_26295, QA635_28790, QA635_28825, QA635_31270, QA635_33580, QA635_33610, QA635_36025, QA635_40325; isovaleryl-CoA dehydrogenase: QA635_23040.
Step 6: 3-Methylcrotonyl-CoA => 3-Methylglutaconyl-CoA. ATP + 3-Methylcrotonyl-CoA + HCO3- <=> ADP + Orthophosphate + 3-Methylglutaconyl-CoA (R04138, EC 6.4.1.4). Catalysed by 3-methylcrotonyl-CoA carboxylase alpha subunit: QA635_23030; 3-methylcrotonyl-CoA carboxylase beta subunit: QA635_23035, QA635_32150.
Step 7: 3-Methylglutaconyl-CoA <=> (S)-3-Hydroxy-3-methylglutaryl-CoA. (S)-3-Hydroxy-3-methylglutaryl-CoA <=> 3-Methylglutaconyl-CoA + H2O (R02085, EC 4.2.1.18). Catalysed by methylglutaconyl-CoA hydratase: QA635_40175.
Step 8: (S)-3-Hydroxy-3-methylglutaryl-CoA => Acetoacetate. (S)-3-Hydroxy-3-methylglutaryl-CoA <=> Acetyl-CoA + Acetoacetate (R01360, EC 4.1.3.4). Catalysed by hydroxymethylglutaryl-CoA lyase: QA635_00755, QA635_09270, QA635_23025.

[Propanoyl-CoA metabolism, propanoyl-CoA => succinyl-CoA (module M00741, complete in this genome)]
Step 1: Propanoyl-CoA => (S)-Methylmalonyl-CoA. ATP + Propanoyl-CoA + HCO3- <=> ADP + Orthophosphate + (S)-Methylmalonyl-CoA (R01859, EC 6.4.1.3). Catalysed by propionyl-CoA carboxylase alpha subunit: QA635_19420; propionyl-CoA carboxylase beta subunit: QA635_19080; acetyl-CoA/propionyl-CoA/long-chain acyl-CoA carboxylase, biotin carboxylase, biotin carboxyl carrier protein: QA635_32140.
Step 2: (S)-Methylmalonyl-CoA <=> (R)-Methylmalonyl-CoA. (R)-Methylmalonyl-CoA <=> (S)-Methylmalonyl-CoA (R02765, EC 5.1.99.1). Catalysed by methylmalonyl-CoA/ethylmalonyl-CoA epimerase: mce (QA635_21020).
Step 3: (R)-Methylmalonyl-CoA <=> Succinyl-CoA (R00833, EC 5.4.99.2). Catalysed by methylmalonyl-CoA mutase: QA635_28170, scpA (QA635_28180).

[Further reactions]
  3-Methyl-2-oxobutanoic acid + Thiamin diphosphate => 2-Methyl-1-hydroxypropyl-ThPP. 3-Methyl-2-oxobutanoic acid + Thiamin diphosphate <=> 2-Methyl-1-hydroxypropyl-ThPP + CO2 (R07599, EC 1.2.4.4). Catalysed by 2-oxoisovalerate dehydrogenase E1 component subunit alpha: pdhA; 2-oxoisovalerate dehydrogenase E1 component subunit beta: QA635_17365.
  2-Methyl-1-hydroxypropyl-ThPP + Enzyme N6-(lipoyl)lysine <=> [Dihydrolipoyllysine-residue (2-methylpropanoyl)transferase] S-(2-methylpropanoyl)dihydrolipoyllysine + Thiamin diphosphate (R07600, EC 1.2.4.4). Catalysed by 2-oxoisovalerate dehydrogenase E1 component subunit alpha: pdhA; 2-oxoisovalerate dehydrogenase E1 component subunit beta: QA635_17365.
  (S)-3-Methyl-2-oxopentanoic acid + Thiamin diphosphate => 2-Methyl-1-hydroxybutyl-ThPP. (S)-3-Methyl-2-oxopentanoic acid + Thiamin diphosphate <=> 2-Methyl-1-hydroxybutyl-ThPP + CO2 (R07603, EC 1.2.4.4). Catalysed by 2-oxoisovalerate dehydrogenase E1 component subunit alpha: pdhA; 2-oxoisovalerate dehydrogenase E1 component subunit beta: QA635_17365.
  Enzyme N6-(lipoyl)lysine + 2-Methyl-1-hydroxybutyl-ThPP => [Dihydrolipoyllysine-residue (2-methylpropanoyl)transferase] S-(2-methylbutanoyl)dihydrolipoyllysine + Thiamin diphosphate. 2-Methyl-1-hydroxybutyl-ThPP + Enzyme N6-(lipoyl)lysine <=> [Dihydrolipoyllysine-residue (2-methylpropanoyl)transferase] S-(2-methylbutanoyl)dihydrolipoyllysine + Thiamin diphosphate (R07604, EC 1.2.4.4). Catalysed by 2-oxoisovalerate dehydrogenase E1 component subunit alpha: pdhA; 2-oxoisovalerate dehydrogenase E1 component subunit beta: QA635_17365.
  [Dihydrolipoyllysine-residue (2-methylpropanoyl)transferase] S-(2-methylbutanoyl)dihydrolipoyllysine => (S)-2-Methylbutanoyl-CoA + Enzyme N6-(dihydrolipoyl)lysine. (S)-2-Methylbutanoyl-CoA + Enzyme N6-(dihydrolipoyl)lysine <=> CoA + [Dihydrolipoyllysine-residue (2-methylpropanoyl)transferase] S-(2-methylbutanoyl)dihydrolipoyllysine (R03174, EC 2.3.1.168). Catalysed by 2-oxoisovalerate dehydrogenase E2 component (dihydrolipoyl transacylase): QA635_17370.
  (S)-2-Methylbutanoyl-CoA => 2-Methylbut-2-enoyl-CoA. (S)-2-Methylbutanoyl-CoA + Acceptor <=> 2-Methylbut-2-enoyl-CoA + Reduced acceptor (R03172, EC 1.3.8.7). Catalysed by acyl-CoA dehydrogenase: QA635_01225, QA635_02890, QA635_03120, QA635_09275, QA635_11385, QA635_11585, QA635_18500, QA635_23950, QA635_25375, QA635_25715, QA635_26295, QA635_28790, QA635_28825, QA635_31270, QA635_33580, QA635_33610, QA635_36025, QA635_40325.
  2-Methylbut-2-enoyl-CoA => (2S,3S)-3-Hydroxy-2-methylbutanoyl-CoA. (2S,3S)-3-Hydroxy-2-methylbutanoyl-CoA <=> 2-Methylbut-2-enoyl-CoA + H2O (R04204, EC 4.2.1.17). Catalysed by enoyl-CoA hydratase: QA635_28250; 3-hydroxyacyl-CoA dehydrogenase / enoyl-CoA hydratase / 3-hydroxybutyryl-CoA epimerase: QA635_10230, QA635_38565.
  (2S,3S)-3-Hydroxy-2-methylbutanoyl-CoA <=> 2-Methylacetoacetyl-CoA. (2S,3S)-3-Hydroxy-2-methylbutanoyl-CoA + NAD+ <=> 2-Methylacetoacetyl-CoA + NADH + H+ (R04203, EC 1.1.1.35). Catalysed by 3-hydroxyacyl-CoA dehydrogenase / enoyl-CoA hydratase / 3-hydroxybutyryl-CoA epimerase: QA635_10230, QA635_38565.
  2-Methylacetoacetyl-CoA => Propanoyl-CoA + Acetyl-CoA. Propanoyl-CoA + Acetyl-CoA <=> CoA + 2-Methylacetoacetyl-CoA (R00927, EC 2.3.1.16). Catalysed by acetyl-CoA acyltransferase: QA635_07070, QA635_11030, QA635_33560, QA635_39265, QA635_39595.
  Acetyl-CoA <=> Acetoacetyl-CoA. 2 Acetyl-CoA <=> CoA + Acetoacetyl-CoA (R00238, EC 2.3.1.16, 2.3.1.9). Catalysed by acetyl-CoA C-acetyltransferase: QA635_07070, QA635_11030, QA635_33560, QA635_39265, QA635_39595, QA635_10225, QA635_14505, QA635_19165, QA635_25300, QA635_25395, QA635_28850, QA635_38570, QA635_40860.
  [Dihydrolipoyllysine-residue (2-methylpropanoyl)transferase] S-(2-methylpropanoyl)dihydrolipoyllysine => 2-Methylpropanoyl-CoA + Enzyme N6-(dihydrolipoyl)lysine. 2-Methylpropanoyl-CoA + Enzyme N6-(dihydrolipoyl)lysine <=> CoA + [Dihydrolipoyllysine-residue (2-methylpropanoyl)transferase] S-(2-methylpropanoyl)dihydrolipoyllysine (R02662, EC 2.3.1.168). Catalysed by 2-oxoisovalerate dehydrogenase E2 component (dihydrolipoyl transacylase): QA635_17370.
  2-Methylpropanoyl-CoA => 2-Methylprop-2-enoyl-CoA. 2-Methylpropanoyl-CoA + Acceptor <=> 2-Methylprop-2-enoyl-CoA + Reduced acceptor (R02661, EC 1.3.8.7). Catalysed by acyl-CoA dehydrogenase: QA635_01225, QA635_02890, QA635_03120, QA635_09275, QA635_11385, QA635_11585, QA635_18500, QA635_23950, QA635_25375, QA635_25715, QA635_26295, QA635_28790, QA635_28825, QA635_31270, QA635_33580, QA635_33610, QA635_36025, QA635_40325.
  2-Methylprop-2-enoyl-CoA => (S)-3-Hydroxyisobutyryl-CoA. 2-Methylprop-2-enoyl-CoA + H2O <=> (S)-3-Hydroxyisobutyryl-CoA (R04224, EC 4.2.1.17). Catalysed by enoyl-CoA hydratase: QA635_28250; 3-hydroxyacyl-CoA dehydrogenase / enoyl-CoA hydratase / 3-hydroxybutyryl-CoA epimerase: QA635_10230, QA635_38565.
  (S)-3-Hydroxyisobutyrate <=> (S)-Methylmalonate semialdehyde. (S)-3-Hydroxyisobutyrate + NAD+ <=> (S)-Methylmalonate semialdehyde + NADH + H+ (R05066, EC 1.1.1.31). Catalysed by 3-hydroxyisobutyrate dehydrogenase: QA635_02665, mmsB (QA635_25235), QA635_39870.
  (S)-Methylmalonate semialdehyde => Methylmalonate. (S)-Methylmalonate semialdehyde + NAD+ + H2O <=> Methylmalonate + NADH + H+ (R03869, EC 1.2.1.3). Catalysed by aldehyde dehydrogenase (NAD+): QA635_07720, QA635_29355, QA635_29425, QA635_31410, QA635_36595.
  Methylmalonate => (R)-Methylmalonyl-CoA. Methylmalonate + CoA + ATP <=> (R)-Methylmalonyl-CoA + AMP + Diphosphate (R03383, EC 6.2.1.-). Catalysed by malonyl-CoA/methylmalonyl-CoA synthetase: QA635_01855.
  3-Methylcrotonyl-CoA <=> 3-Hydroxyisovaleryl-CoA. 3-Hydroxyisovaleryl-CoA <=> 3-Methylcrotonyl-CoA + H2O (R04137, EC 4.2.1.17). Catalysed by enoyl-CoA hydratase: QA635_28250; 3-hydroxyacyl-CoA dehydrogenase / enoyl-CoA hydratase / 3-hydroxybutyryl-CoA epimerase: QA635_10230, QA635_38565.
  Acetoacetate <=> Acetoacetyl-CoA. Succinyl-CoA + Acetoacetate <=> Succinate + Acetoacetyl-CoA (R00410, EC 2.8.3.5). Catalysed by 3-oxoacid CoA-transferase subunit A: QA635_06665; 3-oxoacid CoA-transferase subunit B: QA635_06670.
  Acetoacetate => Acetoacetyl-CoA. ATP + Acetoacetate + CoA <=> AMP + Diphosphate + Acetoacetyl-CoA (R01357, EC 6.2.1.16). Catalysed by acetoacetyl-CoA synthetase: QA635_02435.
  L-Valine <=> 3-Methyl-2-oxobutanoic acid. L-Valine + 2-Oxoglutarate <=> 3-Methyl-2-oxobutanoic acid + L-Glutamate (R01214, EC 2.6.1.42). Catalysed by branched-chain amino acid aminotransferase: QA635_35820.
  2-Methyl-3-oxopropanoate => Propanoyl-CoA. 2-Methyl-3-oxopropanoate + CoA + NAD+ <=> Propanoyl-CoA + CO2 + NADH + H+ (R00922, EC 1.2.1.27). Catalysed by malonate-semialdehyde dehydrogenase (acetylating) / methylmalonate-semialdehyde dehydrogenase: QA635_14235, QA635_25250.
  L-Isoleucine <=> (S)-3-Methyl-2-oxopentanoic acid. L-Isoleucine + 2-Oxoglutarate <=> (S)-3-Methyl-2-oxopentanoic acid + L-Glutamate (R02199, EC 2.6.1.42). Catalysed by branched-chain amino acid aminotransferase: QA635_35820.
  L-3-Aminoisobutanoate <=> (S)-Methylmalonate semialdehyde. L-Alanine + (S)-Methylmalonate semialdehyde <=> Pyruvate + L-3-Aminoisobutanoate (R04187, EC 2.6.1.18). Catalysed by beta-alanine--pyruvate transaminase: QA635_11890.

[Compounds on the reference map, across all species]
Acetyl-CoA; Thiamin diphosphate; Succinyl-CoA; Propanoyl-CoA; L-Leucine; 3-Methyl-2-oxobutanoic acid; Acetoacetate; L-Valine; 4-Methyl-2-oxopentanoate; Acetoacetyl-CoA; 2-Methyl-3-oxopropanoate; (S)-3-Hydroxy-3-methylglutaryl-CoA; L-Isoleucine; 2-Methylpropanoyl-CoA; (S)-3-Methyl-2-oxopentanoic acid; (S)-Methylmalonyl-CoA; (R)-3-Amino-2-methylpropanoate; (R)-Methylmalonyl-CoA; Methylmalonate; 3-Methylbutanoyl-CoA; 3-Methylcrotonyl-CoA; 3-Methylglutaconyl-CoA; L-3-Aminoisobutanoate; 2-Methylacetoacetyl-CoA; 2-Methylbut-2-enoyl-CoA; 2-Methylprop-2-enoyl-CoA; (2S,3S)-3-Hydroxy-2-methylbutanoyl-CoA; Branched chain fatty acid; 3-Hydroxyisovaleryl-CoA; (S)-3-Hydroxyisobutyryl-CoA; (S)-3-Hydroxyisobutyrate; (S)-Methylmalonate semialdehyde; Enzyme N6-(lipoyl)lysine; Enzyme N6-(dihydrolipoyl)lysine; 3-Methyl-1-hydroxybutyl-ThPP; [Dihydrolipoyllysine-residue (2-methylpropanoyl)transferase] S-(3-methylbutanoyl)dihydrolipoyllysine; 2-Methyl-1-hydroxypropyl-ThPP; [Dihydrolipoyllysine-residue (2-methylpropanoyl)transferase] S-(2-methylpropanoyl)dihydrolipoyllysine; 2-Methyl-1-hydroxybutyl-ThPP; [Dihydrolipoyllysine-residue (2-methylpropanoyl)transferase] S-(2-methylbutanoyl)dihydrolipoyllysine; (S)-2-Methylbutanoyl-CoA; 3-Hydroxyisovalerate

[Modules complete in this genome]
  Leucine degradation, leucine => acetoacetate + acetyl-CoA (M00036)
  Propanoyl-CoA metabolism, propanoyl-CoA => succinyl-CoA (M00741)

[Related pathways]
  Citrate cycle (TCA cycle); Pyrimidine metabolism; Valine, leucine and isoleucine biosynthesis; Propanoate metabolism; Terpenoid backbone biosynthesis
